One subsystem of AGORA 1.03 Lactobacillus buchneri ATCC 11577, a genome-scale metabolic model of Lactobacillus buchneri ATCC 11577: 10 reactions and 8 genes.

1. NAD Kinase, EC 2.7.1.23
   ATP + NAD+ → ADP + H+ + NADP+  (cytosol)
   Genes: 525318.3.peg.2601

2. NAD kinase (dTTP), EC 2.7.1.23
   dTTP + NAD+ → dTDP + H+ + NADP+  (cytosol)
   Genes: 525318.3.peg.2601

3. Nicotinate-Nucleotide Diphosphorylase (Carboxylating), EC 2.4.2.19
   2 H+ + 5-Phospho-alpha-D-ribose 1-diphosphate + quinolinate(2-) → CO2 + Nicotinate D-ribonucleotide + Diphosphate  (cytosol)
   Genes: 525318.3.peg.1697

4. Nicotinate-Nucleotide Adenylyltransferase, EC 2.7.7.1, 2.7.7.18
   ATP + H+ + Nicotinate D-ribonucleotide → Deamino-NAD+ + Diphosphate  (cytosol)
   Genes: 525318.3.peg.2287

5. NAD synthase (nh3), EC 6.3.1.5, 6.3.5.1
   ATP + Deamino-NAD+ + Ammonium → AMP + H+ + NAD+ + Diphosphate  (cytosol)
   Genes: 525318.3.peg.1811

6. NAD Synthase (Glutamine-Hydrolysing), EC 6.3.5.1
   ATP + Deamino-NAD+ + L-glutamine + H2O → AMP + L-glutamate(1-) + H+ + NAD+ + Diphosphate  (cytosol)

7. Purine-Nucleoside Phosphorylase, EC 2.4.2, 2.4.2.1
   phosphate + N-Ribosylnicotinamide ⇌ H+ + Nicotinamide + alpha-D-Ribose 1-phosphate  (cytosol)
   Genes: 525318.3.peg.1358

8. nicotinamidase, EC 3.5.1.19
   H2O + Nicotinamide → Nicotinate + Ammonium  (cytosol)
   Genes: 525318.3.peg.2361

9. NAPRTase, EC 2.4.2.11
   H+ + Nicotinate + 5-Phospho-alpha-D-ribose 1-diphosphate → Nicotinate D-ribonucleotide + Diphosphate  (cytosol)
   Genes: 525318.3.peg.1812 or 525318.3.peg.591

10. nucleotide phosphatase, EC 2.4.2.1
   H+ + Nicotinate + alpha-D-Ribose 1-phosphate ⇌ Nicotinate D-ribonucleoside + phosphate  (cytosol)
   Genes: 525318.3.peg.1358

Genes: 525318.3.peg.2601, 525318.3.peg.1811, 525318.3.peg.1812, 525318.3.peg.591, 525318.3.peg.2361, 525318.3.peg.2287, 525318.3.peg.1697, 525318.3.peg.1358

Subsystem: NAD metabolism